Methane metabolism in Burkholderia cepacia GG4
Subsystem of Path2Models BMID000000142281, a genome-scale metabolic model of Burkholderia cepacia GG4. It holds 25 reactions and 46 genes.
The model assigns no subsystems; reactions are grouped by the KEGG pathway of their KEGG reaction, so a group may be only a fragment of its pathway. Arrows are two-way because the pipeline did not curate directions.

reaction | equation | compartment | EC | gene rule | PMID
MNXR2184_i: D-fructose-1,6-bisphosphate D-glyceraldehyde-3-phosphate-lyase (glycerone-phosphate-forming) | D-fructofuranose 1,6-bisphosphate(4-) <=> D-glyceraldehyde 3-phosphate + glycerone phosphate | intracellular | 4.1.2.13 | GEM_0807 | -
MNXR39683_i: D-Fructose-1,6-bisphosphate 1-phosphohydrolase | H2O + D-fructofuranose 1,6-bisphosphate(4-) <=> beta-D-fructofuranose 6-phosphate(2-) + phosphate | intracellular | 3.1.3.11 | GEM_2506 | -
MNXR39694_i: ATP:D-fructose-6-phosphate 1-phosphotransferase | H(+) + D-fructofuranose 1,6-bisphosphate(4-) + ADP <=> ATP + beta-D-fructofuranose 6-phosphate(2-) | intracellular | 2.7.1.11 | GEM_2506 | -
MNXR453_i: Acetate:CoA ligase (AMP-forming) | diphosphate(3-) + AMP + acetyl-CoA(4-) <=> CoA + acetate + ATP | intracellular | 6.2.1.1 | GEM_1224 or GEM_2137 or GEM_3469 | -
MNXR32268_i: 3-Phosphoserine:2-oxoglutarate aminotransferase | 2-oxoglutarate + O-phospho-L-serine <=> 3-phospho-hydroxypyruvate + L-glutamate | intracellular | 2.6.1.52 | GEM_2478 | -
MNXR4184_i: 3-Phospho-D-glycerate:NAD+ 2-oxidoreductase | H(+) + NADH(2-) + 3-phospho-hydroxypyruvate <=> 3-phospho-D-glycerate + NAD(+) | intracellular | 1.1.1.95 | GEM_0302 or GEM_3924 | -
MNXR4195_i: 2-Phospho-D-glycerate 2,3-phosphomutase | 3-phospho-D-glycerate <=> 2-phospho-D-glycerate | intracellular | 5.4.2.1, 5.4.2.4 | GEM_0582 or GEM_2838 | -
MNXR1898_i: 2-phospho-D-glycerate hydro-lyase (phosphoenolpyruvate-forming) | H2O + phosphoenolpyruvate <=> 2-phospho-D-glycerate | intracellular | 4.2.1.11 | GEM_1321 | -
MNXR3464_i: (S)-malate:NAD+ oxidoreductase | H(+) + NADH(2-) + oxaloacetate <=> NAD(+) + (S)-malate | intracellular | 1.1.1.299, 1.1.1.37, 1.1.1.38 | GEM_4822 | -
MNXR2769_i: D-Glycerate:NAD+ 2-oxidoreductase | H(+) + NADH(2-) + 3-hydroxypyruvate <=> D-glycerate + NAD(+) | intracellular | 1.1.1.26, 1.1.1.29, 1.1.1.79, 1.1.1.81 | GEM_0482 | -
MNXR651_i: Formaldehyde:NAD+ oxidoreductase | H2O + formaldehyde + NAD(+) <=> 2 H(+) + NADH(2-) + formate | intracellular | 1.2.1.22, 1.2.1.24, 1.2.1.3, 1.2.1.32, 1.2.1.46, 1.5.1.12 | GEM_3352 | -
MNXR2200_i: Formate:NAD+ oxidoreductase | formate + NAD(+) <=> NADH(2-) + CO(2) | intracellular | 1.2.1.2 | GEM_2487 or GEM_2488 or GEM_2489 or GEM_2490 or GEM_4776 or GEM_4777 or GEM_4778 or GEM_4779 | -
MNXR4381_i: phosphate:oxaloacetate carboxy-lyase (adding phosphate;phosphoenolpyruvate-forming) | H(+) + oxaloacetate + phosphate <=> CO(2) + H2O + phosphoenolpyruvate | intracellular | 4.1.1.31 | GEM_1005 or GEM_4146 | -
MNXR56605_i: pyruvate:ferredoxin 2-oxidoreductase (CoA-acetylating) | H(+) + CO(2) + reduced ferredoxin + acetyl-CoA(4-) <=> CoA + oxidized ferredoxin + pyruvate | intracellular | 1.2.7.-, 1.2.7.1 | GEM_1291 or GEM_1292 or GEM_1293 or GEM_1585 or GEM_1586 or GEM_1587 or GEM_1923 or GEM_2214 or GEM_5342 | -
MNXR4414_i: ATP:pyruvate,water phosphotransferase | H2O + pyruvate + ATP <=> 2 H(+) + AMP + phosphoenolpyruvate + phosphate | intracellular | 2.7.9.2 | GEM_1438 or GEM_0806 | -
MNXR6148_i: formate:NADP+ oxidoreductase | formate + NADP(+) <=> CO(2) + NADPH | intracellular | 1.2.1.2, 1.2.1.43 | GEM_2487 or GEM_2488 or GEM_2489 or GEM_2490 or GEM_4776 or GEM_4777 or GEM_4778 or GEM_4779 | -
MNXR640_i: methanol:NAD+ oxidoreductase | H(+) + NADH(2-) + formaldehyde <=> methanol + NAD(+) | intracellular | 1.1.1.244 | GEM_0002 or GEM_2800 or GEM_4199 | -
MNXR10335_i: Methanol:oxygen oxidereductase | hydrogen peroxide + formaldehyde <=> methanol + dioxygen | intracellular | 1.1.3.13 | GEM_0002 or GEM_2800 or GEM_4199 | -
MNXR14745_i: methanol:ferricytochrome-c oxidoreductase | 2 H(+) + 2 ferrocytochrome c + formaldehyde <=> methanol + 2 ferricytochrome c | intracellular | 1.1.2.7 | GEM_0002 or GEM_2800 or GEM_4199 | -
MNXR4826_i: S-Formylglutathione hydrolase | H2O + S-formylglutathionate(1-) <=> H(+) + formate + glutathione | intracellular | 3.1.2.12 | GEM_0830 | -
MNXR4486_i: O-phospho-L-serine phosphohydrolase | H2O + O-phospho-L-serine <=> L-serine + phosphate | intracellular | 3.1.3.2, 3.1.3.26, 3.1.3.3, 3.1.3.8 | GEM_1644 | -
MNXR2619_i: 5,10-Methylenetetrahydrofolate:glycine hydroxymethyltransferase | (6R)-5,10-methylenetetrahydrofolate + H2O + glycine <=> L-serine + (6S)-5,6,7,8-tetrahydrofolate | intracellular | 2.1.2.1 | GEM_2727 or GEM_3359 or GEM_5265 or GEM_0137 | -
MNXR18595_i: 5,10-methylenetetrahydromethanopterin:glycine hydroxymethyltransferase | H2O + glycine + 5,10-methylenetetrahydromethanopterin(3-) <=> L-serine + 5,6,7,8-tetrahydromethanopterin(3-) | intracellular | 2.1.2.-, 2.1.2.1 | GEM_2727 or GEM_3359 or GEM_5265 | -
MNXR5465_i: L-Serine:glyoxylate aminotransferase | L-serine + glyoxylate <=> glycine + 3-hydroxypyruvate | intracellular | 2.6.1.45 | GEM_2727 or GEM_3359 or GEM_5265 | -
MNXR57492_i: methylamine:amicyanin oxidoreductase (deaminating) | NH4(+) + a reduced amicyanin + formaldehyde <=> Amicyanin + H2O + methylammonium | intracellular | 1.4.9.1 | GEM_3380 or GEM_3383 | -